Transport, Inner Membrane in Enterococcus gilvus ATCC BAA 350
Subsystem of EMBL GEMs Enterococcus gilvus ATCC BAA 350, a genome-scale metabolic model of Enterococcus gilvus ATCC BAA 350. It holds 69 reactions and 34 genes.
The model file names no subsystems; reactions are grouped by the subsystem or pathway that their identifiers have in BiGG, VMH, KEGG or MetaCyc, so a group may be only a fragment of its pathway.

reaction | equation | compartment | EC | gene rule | PMID
1,2 diacylglycerol transport via flipping (periplasm to cytoplasm, n-C14:0) | 1,2-Diacyl-sn-glycerol (ditetradecanoyl, n-C14:0) [periplasm] => 1,2-Diacyl-sn-glycerol (ditetradecanoyl, n-C14:0) [cytosol] | several | - | - | -
1,2 diacylglycerol transport via flipping (periplasm to cytoplasm, n-C18:0) | 1,2-Diacyl-sn-glycerol (dioctadecanoyl, n-C18:0) [periplasm] => 1,2-Diacyl-sn-glycerol (dioctadecanoyl, n-C18:0) [cytosol] | several | - | - | -
1,4-alpha-D-glucan transport via ABC system (periplasm) | ATP [cytosol] + H2O [cytosol] + 1,4-alpha-D-glucan [periplasm] => 1,4-alpha-D-glucan [cytosol] + ADP [cytosol] + H+ [cytosol] + Phosphate [cytosol] | several | - | - | -
2-Acyl-sn-glycero-3-phosphoethanolamine (n-C12:0) transporter via facilitated diffusion (periplasm) | 2-Acyl-sn-glycero-3-phosphoethanolamine (n-C12:0) [periplasm] => 2-Acyl-sn-glycero-3-phosphoethanolamine (n-C12:0) [cytosol] | several | - | - | -
2-Acyl-sn-glycero-3-phosphoethanolamine (n-C14:0) transporter via facilitated diffusion (periplasm) | 2-Acyl-sn-glycero-3-phosphoethanolamine (n-C14:0) [periplasm] => 2-Acyl-sn-glycero-3-phosphoethanolamine (n-C14:0) [cytosol] | several | - | - | -
2-Acyl-sn-glycero-3-phosphoethanolamine (n-C14:1) transporter via facilitated diffusion (periplasm) | 2-Acyl-sn-glycero-3-phosphoethanolamine (n-C14:1) [periplasm] => 2-Acyl-sn-glycero-3-phosphoethanolamine (n-C14:1) [cytosol] | several | - | - | -
2-Acyl-sn-glycero-3-phosphoethanolamine (n-C16:0) transporter via facilitated diffusion (periplasm) | 2-Acyl-sn-glycero-3-phosphoethanolamine (n-C16:0) [periplasm] => 2-Acyl-sn-glycero-3-phosphoethanolamine (n-C16:0) [cytosol] | several | - | - | -
2-Acyl-sn-glycero-3-phosphoethanolamine (n-C16:1) transporter via facilitated diffusion (periplasm) | 2-Acyl-sn-glycero-3-phosphoethanolamine (n-C16:1) [periplasm] => 2-Acyl-sn-glycero-3-phosphoethanolamine (n-C16:1) [cytosol] | several | - | - | -
2-Acyl-sn-glycero-3-phosphoethanolamine (n-C18:0) transporter via facilitated diffusion (periplasm) | 2-Acyl-sn-glycero-3-phosphoethanolamine (n-C18:0) [periplasm] => 2-Acyl-sn-glycero-3-phosphoethanolamine (n-C18:0) [cytosol] | several | - | - | -
2-Acyl-sn-glycero-3-phosphoethanolamine (n-C18:1) transporter via facilitated diffusion (periplasm) | 2-Acyl-sn-glycero-3-phosphoethanolamine (n-C18:1) [periplasm] => 2-Acyl-sn-glycero-3-phosphoethanolamine (n-C18:1) [cytosol] | several | - | - | -
2-Acyl-sn-glycero-3-phosphoglycerol (n-C12:0) transporter via facilitated diffusion (periplasm) | 2-Acyl-sn-glycero-3-phosphoglycerol (n-C12:0) [periplasm] => 2-Acyl-sn-glycero-3-phosphoglycerol (n-C12:0) [cytosol] | several | - | - | -
2-Acyl-sn-glycero-3-phosphoglycerol (n-C18:0) transporter via facilitated diffusion (periplasm) | 2-Acyl-sn-glycero-3-phosphoglycerol (n-C18:0) [periplasm] => 2-Acyl-sn-glycero-3-phosphoglycerol (n-C18:0) [cytosol] | several | - | - | -
2-Acyl-sn-glycero-3-phosphoglycerol (n-C18:1) transporter via facilitated diffusion (periplasm) | 2-Acyl-sn-glycero-3-phosphoglycerol (n-C18:1) [periplasm] => 2-Acyl-sn-glycero-3-phosphoglycerol (n-C18:1) [cytosol] | several | - | - | -
4-hydroxybenzoaldehyde transport in via proton symport  (periplasm) | H+ [periplasm] + 4-Hydroxybenzaldehyde [periplasm] => H+ [cytosol] + 4-Hydroxybenzaldehyde [cytosol] | several | - | - | -
4 hydroxyphenylacetate transport in via proton symport periplasm | H+ [periplasm] + 4-Hydroxyphenylacetate [periplasm] => H+ [cytosol] + 4-Hydroxyphenylacetate [cytosol] | several | - | EGCR1_RS01625 [WP_010781571_1] | -
Adenine transport via proton symport (reversible) (periplasm) | Adenine [periplasm] + H+ [periplasm] <=> Adenine [cytosol] + H+ [cytosol] | several | - | WP_010780530.1 | -
Allantoin transport in via proton symport (periplasm) | Allantoin [periplasm] + H+ [periplasm] <=> Allantoin [cytosol] + H+ [cytosol] | several | - | WP_010778681.1 | -
Arginine/ornithine antiporter (periplasm) | Ornithine [cytosol] + L-Arginine [periplasm] <=> L-Arginine [cytosol] + Ornithine [periplasm] | several | - | WP_010778534.1 | -
L-ascorbate transport via PEP:Pyr PTS (periplasm) | Phosphoenolpyruvate [cytosol] + L-Ascorbate [periplasm] => L-ascorbate-6-phosphate [cytosol] + Pyruvate [cytosol] | several | - | - | -
L-aspartate transport in via proton symport (periplasm) | L-Aspartate [periplasm] + H+ [periplasm] => L-Aspartate [cytosol] + H+ [cytosol] | several | - | WP_010778682.1 | -
Butanol transport via proton symport (periplasm) | H+ [periplasm] + Butanol [periplasm] <=> H+ [cytosol] + Butanol [cytosol] | several | - | - | -
Benzyl alcohol transport in via proton symport (periplasm) | H+ [periplasm] + Benzyl alcohol [periplasm] => H+ [cytosol] + Benzyl alcohol [cytosol] | several | - | - | -
Calcium transport via ABC system (periplasm) | ATP [cytosol] + H2O [cytosol] + Calcium [periplasm] => ADP [cytosol] + Calcium [cytosol] + H+ [cytosol] + Phosphate [cytosol] | several | 3.6.3.8 | WP_010779652.1 or WP_010781268.1 | -
Cellobiose transport via PEPPyr PTS | Phosphoenolpyruvate [cytosol] + Cellobiose [extracellular space] => Pyruvate [cytosol] + 6pgg c [cytosol] | several | - | (EGCR1_RS07895 [WP_010740408_1] and WP_010780296.1 and WP_010780449.1) or (EGCR1_RS07895 [WP_010740408_1] and WP_010780296.1 and WP_010780449.1 and EGCR1_RS02295 [WP_010781438_1] and WP_010781764.1) | -
L-carnitine outward transport (H+ antiport) | L-Carnitine [periplasm] + H+ [periplasm] <=> L-Carnitine [cytosol] + H+ [cytosol] | several | - | - | -
Carnitine/butyrobetaine antiporter (periplasm) | Gamma-butyrobetaine [cytosol] + L-Carnitine [periplasm] => L-Carnitine [cytosol] + Gamma-butyrobetaine [periplasm] | several | - | - | -
D-arabinose transport via proton antiport (periplasm) | H+ [periplasm] + D Arabinose [cytosol] => H+ [cytosol] + D Arabinose [periplasm] | several | - | EGCR1_RS11960 [WP_010779423_1] or EGCR1_RS11475 [WP_010779523_1] | -
Iron (II) transport via ABC system (GTP) (periplasm) | GTP [cytosol] + H2O [cytosol] + Fe2+ [periplasm] => Fe2+ [cytosol] + GDP [cytosol] + H+ [cytosol] + Phosphate [cytosol] | several | - | WP_010780941.1 | -
Iron (III) transport via ABC system (GTP) (periplasm) | GTP [cytosol] + H2O [cytosol] + Fe3+ [periplasm] => Fe3+ [cytosol] + GDP [cytosol] + H+ [cytosol] + Phosphate [cytosol] | several | - | WP_010780941.1 | -
Enterochelin transport2 via ABC system periplasm | ATP [cytosol] + Enterochelin [cytosol] + H2O [cytosol] => ADP [cytosol] + H+ [cytosol] + Phosphate [cytosol] + Enterochelin [periplasm] | several | - | WP_010780585.1 | -
D-fructuronate transport via proton symport, reversible (periplasm) | D-Fructuronate [periplasm] + H+ [periplasm] <=> D-Fructuronate [cytosol] + H+ [cytosol] | several | - | EGCR1_RS00295 [WP_010781909_1] | -
Sn-glycerol-3-phosphoglycerol transport via ABC system (periplasm) | ATP [cytosol] + H2O [cytosol] + Glycerophosphoglycerol [periplasm] => ADP [cytosol] + Glycerophosphoglycerol [cytosol] + H+ [cytosol] + Phosphate [cytosol] | several | - | - | -
D-gluconate transport via proton symport, reversible (periplasm) | D-Gluconate [periplasm] + H+ [periplasm] <=> D-Gluconate [cytosol] + H+ [cytosol] | several | - | EGCR1_RS00295 [WP_010781909_1] | -
4-aminobutyrate/glutamate antiport (periplasm) | 4-Aminobutanoate [cytosol] + L-Glutamate [periplasm] <=> L-Glutamate [cytosol] + 4-Aminobutanoate [periplasm] | several | - | WP_010781851.1 | -
L-glutamate transport via proton symport, reversible (periplasm) | L-Glutamate [periplasm] + H+ [periplasm] <=> L-Glutamate [cytosol] + H+ [cytosol] | several | - | WP_010778682.1 | -
Glycerol transport via channel (periplasm) | Glycerol [cytosol] <=> Glycerol [periplasm] | several | - | none (spontaneous) | -
H2O transport via diffusion (periplasm) | H2O [periplasm] <=> H2O [cytosol] | several | - | WP_081633626.1 (can also be spontaneous) | -
L-histidine reversible transport via proton symport (periplasm) | H+ [periplasm] + L-Histidine [periplasm] <=> H+ [cytosol] + L-Histidine [cytosol] | several | - | WP_010781337.1 | -
Lactose transport via proton aniport (periplasm) | Lactose [cytosol] + H+ [periplasm] => H+ [cytosol] + Lactose [periplasm] | several | - | EGCR1_RS11960 [WP_010779423_1] | -
2-O-alpha-mannosyl-D-glycerate transport via PEP:Pyr PTS (periplasm) | Phosphoenolpyruvate [cytosol] + 2(alpha-D-Mannosyl)-D-glycerate [periplasm] => 2(alpha-D-Mannosyl-6-phosphate)-D-glycerate [cytosol] + Pyruvate [cytosol] | several | - | - | -
Phosphatidate transport via ABC system (n-C14:0, periplasm) | ATP [cytosol] + H2O [cytosol] + 1,2-ditetradecanoyl-sn-glycerol 3-phosphate [cytosol] => ADP [cytosol] + H+ [cytosol] + Phosphate [cytosol] + 1,2-ditetradecanoyl-sn-glycerol 3-phosphate [periplasm] | several | - | WP_010778842.1 or WP_010779441.1 or WP_010781999.1 | -
Phosphatidate transport via ABC system (n-C18:0, periplasm) | ATP [cytosol] + H2O [cytosol] + 1,2-dioctadecanoyl-sn-glycerol 3-phosphate [cytosol] => ADP [cytosol] + H+ [cytosol] + Phosphate [cytosol] + 1,2-dioctadecanoyl-sn-glycerol 3-phosphate [periplasm] | several | - | WP_010778842.1 or WP_010779441.1 or WP_010781999.1 | -
Phosphatidylethanolamine transport via ABC system (n-C12:0, periplasm) | ATP [cytosol] + H2O [cytosol] + Phosphatidylethanolamine (didodecanoyl, n-C12:0) [cytosol] => ADP [cytosol] + H+ [cytosol] + Phosphate [cytosol] + Phosphatidylethanolamine (didodecanoyl, n-C12:0) [periplasm] | several | - | WP_010778842.1 or WP_010779441.1 or WP_010781999.1 | -
Phosphatidylethanolamine transport via ABC system (n-C14:0, periplasm) | ATP [cytosol] + H2O [cytosol] + Phosphatidylethanolamine (ditetradecanoyl, n-C14:0) [cytosol] => ADP [cytosol] + H+ [cytosol] + Phosphate [cytosol] + Phosphatidylethanolamine (ditetradecanoyl, n-C14:0) [periplasm] | several | - | WP_010778842.1 or WP_010779441.1 or WP_010781999.1 | -
Phosphatidylethanolamine transport via ABC system (n-C14:1, periplasm) | ATP [cytosol] + H2O [cytosol] + Phosphatidylethanolamine (ditetradec-7-enoyl, n-C14:1) [cytosol] => ADP [cytosol] + H+ [cytosol] + Phosphate [cytosol] + Phosphatidylethanolamine (ditetradec-7-enoyl, n-C14:1) [periplasm] | several | - | WP_010778842.1 or WP_010779441.1 or WP_010781999.1 | -
Phosphatidylethanolamine transport via ABC system (n-C16:0, periplasm) | ATP [cytosol] + H2O [cytosol] + Phosphatidylethanolamine (dihexadecanoyl, n-C16:0) [cytosol] => ADP [cytosol] + H+ [cytosol] + Phosphate [cytosol] + Phosphatidylethanolamine (dihexadecanoyl, n-C16:0) [periplasm] | several | - | WP_010778842.1 or WP_010779441.1 or WP_010781999.1 | -
Phosphatidylethanolamine transport via ABC system (n-C16:1, periplasm) | ATP [cytosol] + H2O [cytosol] + Phosphatidylethanolamine (dihexadec-9enoyl, n-C16:1) [cytosol] => ADP [cytosol] + H+ [cytosol] + Phosphate [cytosol] + Phosphatidylethanolamine (dihexadec-9enoyl, n-C16:1) [periplasm] | several | - | WP_010778842.1 or WP_010779441.1 or WP_010781999.1 | -
Phosphatidylethanolamine transport via ABC system (n-C18:0, periplasm) | ATP [cytosol] + H2O [cytosol] + Phosphatidylethanolamine (dioctadecanoyl, n-C18:0) [cytosol] => ADP [cytosol] + H+ [cytosol] + Phosphate [cytosol] + Phosphatidylethanolamine (dioctadecanoyl, n-C18:0) [periplasm] | several | - | WP_010778842.1 or WP_010779441.1 or WP_010781999.1 | -
Phosphatidylethanolamine transport via ABC system (n-C18:1, periplasm) | ATP [cytosol] + H2O [cytosol] + Phosphatidylethanolamine (dioctadec-11-enoyl, n-C18:1) [cytosol] => ADP [cytosol] + H+ [cytosol] + Phosphate [cytosol] + Phosphatidylethanolamine (dioctadec-11-enoyl, n-C18:1) [periplasm] | several | - | WP_010778842.1 or WP_010779441.1 or WP_010781999.1 | -
Phosphatidylglycerol transport via ABC system (n-C12:0, periplasm) | ATP [cytosol] + H2O [cytosol] + Phosphatidylglycerol (didodecanoyl, n-C12:0) [cytosol] => ADP [cytosol] + H+ [cytosol] + Phosphate [cytosol] + Phosphatidylglycerol (didodecanoyl, n-C12:0) [periplasm] | several | - | WP_010778842.1 or WP_010779441.1 or WP_010781999.1 | -
Phosphatidylglycerol transport via ABC system (n-C14:0, periplasm) | ATP [cytosol] + H2O [cytosol] + Phosphatidylglycerol (ditetradecanoyl, n-C14:0) [cytosol] => ADP [cytosol] + H+ [cytosol] + Phosphate [cytosol] + Phosphatidylglycerol (ditetradecanoyl, n-C14:0) [periplasm] | several | - | WP_010778842.1 or WP_010779441.1 or WP_010781999.1 | -
Phosphatidylglycerol transport via ABC system (n-C16:0, periplasm) | ATP [cytosol] + H2O [cytosol] + Phosphatidylglycerol (dihexadecanoyl, n-C16:0) [cytosol] => ADP [cytosol] + H+ [cytosol] + Phosphate [cytosol] + Phosphatidylglycerol (dihexadecanoyl, n-C16:0) [periplasm] | several | - | WP_010778842.1 or WP_010779441.1 or WP_010781999.1 | -
Phosphatidylglycerol transport via ABC system (n-C18:0, periplasm) | ATP [cytosol] + H2O [cytosol] + Phosphatidylglycerol (dioctadecanoyl, n-C18:0) [cytosol] => ADP [cytosol] + H+ [cytosol] + Phosphate [cytosol] + Phosphatidylglycerol (dioctadecanoyl, n-C18:0) [periplasm] | several | - | WP_010778842.1 or WP_010779441.1 or WP_010781999.1 | -
Phosphatidylglycerol transport via ABC system (n-C18:1, periplasm) | ATP [cytosol] + H2O [cytosol] + Phosphatidylglycerol (dioctadec-11-enoyl, n-C18:1) [cytosol] => ADP [cytosol] + H+ [cytosol] + Phosphate [cytosol] + Phosphatidylglycerol (dioctadec-11-enoyl, n-C18:1) [periplasm] | several | - | WP_010778842.1 or WP_010779441.1 or WP_010781999.1 | -
Phosphatidylglycerophosphate transport via ABC system (n-C18:0, periplasm) | ATP [cytosol] + H2O [cytosol] + Phosphatidylglycerophosphate (dioctadecanoyl, n-C18:0) [cytosol] => ADP [cytosol] + H+ [cytosol] + Phosphate [cytosol] + Phosphatidylglycerophosphate (dioctadecanoyl, n-C18:0) [periplasm] | several | - | WP_010778842.1 or WP_010779441.1 or WP_010781999.1 | -
Putrescine transport via ABC system (periplasm) | ATP [cytosol] + H2O [cytosol] + Putrescine [periplasm] => ADP [cytosol] + H+ [cytosol] + Phosphate [cytosol] + Putrescine [cytosol] | several | 3.6.3.31 | WP_010780874.1 | -
D-ribose transport via ABC system (periplasm) | ATP [cytosol] + H2O [cytosol] + D-Ribose [periplasm] => ADP [cytosol] + H+ [cytosol] + Phosphate [cytosol] + D-Ribose [cytosol] | several | 3.6.3.17 | WP_010779528.1 | -
Salmochelin S4 transport via ABC system periplasm | ATP [cytosol] + H2O [cytosol] + Salmochelin-S4 [cytosol] => ADP [cytosol] + H+ [cytosol] + Phosphate [cytosol] + Salmochelin-S4 [periplasm] | several | - | WP_010780585.1 | -
Salicin transport via PEPPyr  periplasm | Phosphoenolpyruvate [cytosol] + Salicin [periplasm] => Pyruvate [cytosol] + Salicin 6-phosphate [cytosol] | several | - | EGCR1_RS02295 [WP_010781438_1] and EGCR1_RS02155 [WP_010781466_1] and WP_044926008.1 | -
Trehalose transport via PEP:Pyr PTS (periplasm) | Phosphoenolpyruvate [cytosol] + Trehalose [periplasm] => Pyruvate [cytosol] + Alpha,alpha'-Trehalose 6-phosphate [cytosol] | several | 2.7.1.69 | WP_010781306.1 | -
L-tyrosine reversible transport via proton symport (periplasm) | H+ [periplasm] + L-Tyrosine [periplasm] <=> H+ [cytosol] + L-Tyrosine [cytosol] | several | - | WP_010781337.1 | -
L-arabinose transport via proton symport (periplasm) | L-Arabinose [periplasm] + H+ [periplasm] <=> L-Arabinose [cytosol] + H+ [cytosol] | several | - | - | -
L-arabinose transport via proton antiport (periplasm) | L-Arabinose [cytosol] + H+ [periplasm] => H+ [cytosol] + L-Arabinose [periplasm] | several | - | EGCR1_RS11960 [WP_010779423_1] | -
L-cysteine export via ABC system (cytoplasm to periplasm) | ATP [cytosol] + L-Cysteine [cytosol] + H2O [cytosol] => ADP [cytosol] + H+ [cytosol] + Phosphate [cytosol] + L-Cysteine [periplasm] | several | 3.6.3.21 | WP_010779289.1 and WP_010779290.1 | -
L-cysteine uptake via ABC system (periplasm) | ATP [cytosol] + H2O [cytosol] + L-Cysteine [periplasm] => ADP [cytosol] + L-Cysteine [cytosol] + H+ [cytosol] + Phosphate [cytosol] | several | 3.6.3.21 | WP_010779806.1 and WP_010781155.1 and WP_010781430.1 | -
Glutathione export via ABC system (cytoplasm to periplasm) | ATP [cytosol] + Reduced glutathione [cytosol] + H2O [cytosol] => ADP [cytosol] + H+ [cytosol] + Phosphate [cytosol] + Reduced glutathione [periplasm] | several | - | WP_010779289.1 and WP_010779290.1 | -
Reduced glutathione via ABC system (periplasm) | ATP [cytosol] + H2O [cytosol] + Reduced glutathione [periplasm] => ADP [cytosol] + Reduced glutathione [cytosol] + H+ [cytosol] + Phosphate [cytosol] | several | - | - | -
Melibiose transport in via symport (periplasm) | H+ [periplasm] + Melibiose [periplasm] => H+ [cytosol] + Melibiose [cytosol] | several | - | WP_016250221.1 | -
Melibiose transport in via antiport (periplasm) | Melibiose [cytosol] + H+ [periplasm] => H+ [cytosol] + Melibiose [periplasm] | several | - | EGCR1_RS11960 [WP_010779423_1] | -

Genes: EGCR1_RS01625, WP_010780530.1, WP_010778681.1, EGCR1_RS11960, WP_010778534.1, WP_010778682.1, WP_010779652.1, WP_010781268.1, EGCR1_RS07895, WP_010780296.1, WP_010780449.1, EGCR1_RS02295, WP_010781764.1, WP_010779289.1, WP_010779290.1, WP_010779806.1, WP_010781155.1, WP_010781430.1, EGCR1_RS11475, WP_010780941.1, WP_010780585.1, EGCR1_RS00295, WP_010781851.1, WP_081633626.1, WP_010781337.1, WP_016250221.1, WP_010778842.1, WP_010779441.1, WP_010781999.1, WP_010780874.1, WP_010779528.1, EGCR1_RS02155, WP_044926008.1, WP_010781306.1